EMBL GEMs unicellular cyanobacterium SU3: 4 hydroxyphenylacetate catabolism
Organism: unicellular cyanobacterium SU3
5 reactions and 2 genes.
The model file names no subsystems; reactions are grouped by the subsystem or pathway that their identifiers have in BiGG, VMH, KEGG or MetaCyc, so a group may be only a fragment of its pathway.

1. 2hh24dd hydratase
   H2O + 2-Hydroxyhepta-2-4-dienedioate → 4-Hydroxy-2-ketopimelate  (cytosol)

2. 4h2kpi Lyase, EC 4.1.2.52
   4-Hydroxy-2-ketopimelate → Pyruvate + Succinic semialdehyde  (cytosol)
   Genes: WP_087589397.1

3. 4 hydroxyphenylacetate 3 monooxygenase FADH2, EC 1.14.14.9
   Flavin adenine dinucleotide reduced + O2 + 4-Hydroxyphenylacetate → Flavin adenine dinucleotide oxidized + H2O + 3-4-Dihydroxyphenylacetate  (cytosol)

4. 3 4 dihydroxyphenylacetate 2 3 dioxygenase, EC 1.13.11.15
   O2 + 3-4-Dihydroxyphenylacetate → H+ + 2-Hydroxy-5-carboxymethylmuconate-Semialdehyde  (cytosol)
   Genes: WP_087592387.1

5. 5 carboxymethyl 2 hydroxymuconate delta isomerase, EC 5.3.3.10
   5-Carboxymethyl-2-hydroxymuconate → 5-Carboxy-2-oxohept-3-enedioate  (cytosol)

Genes: WP_087589397.1, WP_087592387.1